A KEGG organism pathway
Organism: Staphylococcus aureus subsp. aureus Mu50 (MRSA/VISA) (Prokaryotes > Bacteria > Bacilli > Staphylococcus)
Genes are placed on KEGG's reference pathway by orthology. The organism may not use every step.

Genes
llm (SAV0747): lipophilic protein affecting bacterial lysis rate and methicillin resistance level [K02851; EC 2.7.8.33, 2.7.8.35]
icaA (SAV2666): intercellular adhesion protein A [K11936; EC 2.4.1.-]
icaD (SAV2667): intercellular adhesion protein D [K21461]
cysE (SAV0529): Serine acetyltransferase homologue [K00640; EC 2.3.1.30]

Name of this pathway: Exopolysaccharide biosynthesis - Staphylococcus aureus subsp. aureus Mu50 (MRSA/VISA)
KEGG pathway sav00543
Class: Metabolism > Glycan biosynthesis and metabolism

Extracellular polysaccharides or exopolysaccharides (EPS) are diverse macromolecules synthesized by microorganisms and secreted into the surrounding environment. Major parts of biofilms for bacterial communities are formed by exopolysaccharides, such as colonic acid, alginate, Psl polysaccharide, poly-N-acetyl-glucosamine and vibrio polysaccharide. Other examples of EPSs include amylovoran and stewartan in plant-pathogenic bacteria, as well as industrially used xanthan.
